AGORA2 Escherichia coli KTE141: Squalene and cholesterol synthesis
Organism: Escherichia coli KTE141
4 reactions and 7 genes.

1. Diphosphomevalonate Decarboxylase, Cytosol (DPMVDc)
   (R)-5-Diphosphomevalonate + ATP → ADP + Carbon dioxide + Isopentenyl diphosphate + hydrogenphosphate  (cytosol)
   Genes: WP_000137653.1
   MetaNetX MNXR68753

2. Isopentenyl-Diphosphate D-Isomerase (IPDDI), EC 5.3.3.2
   Isopentenyl diphosphate ⇌ Dimethylallyl diphosphate  (cytosol)
   Genes: WP_001192798.1 or A1YS_RS06510
   Rhea 23287; KEGG R01123; MetaNetX MNXR100796

3. (2E,6E)-farnesyl-diphosphate diphosphate-lyase(alpha-farnesene-forming) (FDPDPL)
   Farnesyl diphosphate ⇌ alpha-Farnesene + Diphosphate  (cytosol)
   Genes: WP_001297933.1 or A1YS_RS08905

4. Mevalonate Kinase (ATP) Cytosol (MEVK1c)
   ATP + (R)-mevalonate → (R)-5-phosphonatomevalonate(3-) + ADP + proton  (cytosol)
   Genes: WP_000559090.1 or WP_001219329.1
   MetaNetX MNXR3507